Pentose phosphate pathway in Bordetella hinzii F582
Subsystem of EMBL GEMs Bordetella hinzii F582, a genome-scale metabolic model of Bordetella hinzii F582. It holds 8 reactions and 9 genes.
The model file names no subsystems; reactions are grouped by the subsystem or pathway that their identifiers have in BiGG, VMH, KEGG or MetaCyc, so a group may be only a fragment of its pathway.

reaction | equation | compartment | EC | gene rule | PMID
EDA: 2-dehydro-3-deoxy-phosphogluconate aldolase | 2-Dehydro-3-deoxy-D-gluconate 6-phosphate → Glyceraldehyde 3-phosphate + Pyruvate | cytosol | 4.1.2.55 | WP_029581499.1 | -
TALA: Transaldolase | Glyceraldehyde 3-phosphate + Sedoheptulose 7-phosphate ⇌ D-Erythrose 4-phosphate + D-Fructose 6-phosphate | cytosol | 2.2.1.2 | tal | -
FBA3: Sedoheptulose 1,7-bisphosphate D-glyceraldehyde-3-phosphate-lyase | Sedoheptulose 1,7-bisphosphate ⇌ Dihydroxyacetone phosphate + D-Erythrose 4-phosphate | cytosol | 4.1.2.13 | fba | -
TKT2: Transketolase | D-Erythrose 4-phosphate + D-Xylulose 5-phosphate ⇌ D-Fructose 6-phosphate + Glyceraldehyde 3-phosphate | cytosol | 2.2.1.1 | WP_029577553.1 or (EL326_RS05610 and EL326_RS05615) | -
TKT1: Transketolase | Alpha-D-Ribose 5-phosphate + D-Xylulose 5-phosphate ⇌ Glyceraldehyde 3-phosphate + Sedoheptulose 7-phosphate | cytosol | 2.2.1.1 | WP_029577553.1 or (EL326_RS05610 and EL326_RS05615) | -
G6PI: Glucose 6 phosphate isomerase | D-Glucose 6-phosphate ⇌ Beta D glucose 6 phosphate | cytosol | 5.3.1.9 | WP_029578304.1 | -
RPI: Ribose-5-phosphate isomerase | Alpha-D-Ribose 5-phosphate ⇌ D-Ribulose 5-phosphate | cytosol | 5.3.1.6 | WP_029577324.1 | -
RPE: Ribulose 5-phosphate 3-epimerase | D-Ribulose 5-phosphate ⇌ D-Xylulose 5-phosphate | cytosol | 5.1.3.1 | rpe | -